One subsystem of Path2Models BMID000000142007, a genome-scale metabolic model of Propionibacterium acnes TypeIA2 P.acn31: 2 reactions and 1 gene.
The model assigns no subsystems; reactions are grouped by the KEGG pathway of their KEGG reaction, so a group may be only a fragment of its pathway. Arrows are two-way because the pipeline did not curate directions.

1. (N-Acetylneuraminyl)-galactosylglucosylceramide N-acetylgalactosaminyltransferase, EC 2.4.1.165, 2.4.1.92
   H(+) + UDP + beta-D-GalNAc-(1->4)-[alpha-Neu5Ac-(2->3)]-beta-D-Gal-(1->4)-beta-D-Glc-(1<->1')-Cer <-> UDP-N-acetyl-alpha-D-galactosamine + alpha-N-acetylneuraminyl-(2->3)-alpha-D-galactosyl-(1->4)-beta-D-glucosyl-(1<->1)-ceramide  (intracellular)
   Genes: TIA2EST36_00325

2. N-Acetyl-D-galactosaminyl-(N-acetylneuraminyl)-D-galactosyl-D- glucosylceramide N-acetylhexosaminohydrolase, EC 3.2.1.52
   H2O + beta-D-GalNAc-(1->4)-[alpha-Neu5Ac-(2->3)]-beta-D-Gal-(1->4)-beta-D-Glc-(1<->1')-Cer <-> N-acetyl-D-galactosamine + alpha-N-acetylneuraminyl-(2->3)-alpha-D-galactosyl-(1->4)-beta-D-glucosyl-(1<->1)-ceramide  (intracellular)
   Genes: TIA2EST36_00325

Subsystem: Glycosphingolipid biosynthesis - ganglio series